Lactobacillus sp. HMSC064F12 (Tjmoutinho/Lactobacillus): Ascorbate and aldarate metabolism
Organism: Lactobacillus sp. HMSC064F12
3 reactions and 3 genes.
The model file names no subsystems; reactions are grouped by the subsystem or pathway that their identifiers have in BiGG, VMH, KEGG or MetaCyc, so a group may be only a fragment of its pathway.

1. galactarate hydro-lyase (5-dehydro-4-deoxy-D-glucarate-forming), EC 4.2.1.42
   D-Mucic acid → H2O + 5-Dehydro-4-deoxy-D-glucarate  (cytosol)
   Genes: 1715146_._3_._peg_._2175

2. L-ascorbate 6-phosphate lactonase, EC 3.1.1.-
   H2O + L-Ascorbate 6-phosphate → 3-keto-L-gulonate-6-phosphate  (cytosol)
   Genes: 1715146_._3_._peg_._1516

3. rxn07493, EC 2.7.7.-, 2.7.7.69
   Phosphate + H+ + GDP-L-galactose ⇌ GDP + L-Galactose 1-phosphate  (cytosol)
   Genes: 1715146_._3_._peg_._1019